Pathway: Lysine biosynthesis - Marinobacter sp. NP-4(2019)
KEGG pathway manp00300
Organism: Marinobacter sp. NP-4(2019) (Prokaryotes > Bacteria > other Gammaproteobacteria > Marinobacter)
Projected from a reference pathway through KEGG orthologs, so not all of it need apply to this organism.
Class: Metabolism > Amino acid metabolism

Lysine biosynthesis, succinyl-DAP pathway, aspartate => lysine (module M00016, complete in this genome)
Step 1: L-Aspartate => 4-Phospho-L-aspartate. ATP + L-Aspartate <=> ADP + 4-Phospho-L-aspartate (R00480, EC 2.7.2.4). Catalysed by aspartate kinase: EHN06_01070, EHN06_08295.
Step 2: 4-Phospho-L-aspartate => L-Aspartate 4-semialdehyde. L-Aspartate 4-semialdehyde + Orthophosphate + NADP+ <=> 4-Phospho-L-aspartate + NADPH + H+ (R02291, EC 1.2.1.11). Catalysed by aspartate-semialdehyde dehydrogenase: asd (EHN06_11095).
Step 3: L-Aspartate 4-semialdehyde => (2S,4S)-4-Hydroxy-2,3,4,5-tetrahydrodipicolinate. L-Aspartate 4-semialdehyde + Pyruvate <=> (2S,4S)-4-Hydroxy-2,3,4,5-tetrahydrodipicolinate + H2O (R10147, EC 4.3.3.7). Catalysed by 4-hydroxy-tetrahydrodipicolinate synthase: EHN06_11680.
Step 4: (2S,4S)-4-Hydroxy-2,3,4,5-tetrahydrodipicolinate => 2,3,4,5-Tetrahydrodipicolinate. 2,3,4,5-Tetrahydrodipicolinate + NAD+ + H2O <=> (2S,4S)-4-Hydroxy-2,3,4,5-tetrahydrodipicolinate + NADH + H+ (R04198, EC 1.17.1.8). Catalysed by 4-hydroxy-tetrahydrodipicolinate reductase: EHN06_17220. Alternatively: 2,3,4,5-Tetrahydrodipicolinate + NADP+ + H2O <=> (2S,4S)-4-Hydroxy-2,3,4,5-tetrahydrodipicolinate + NADPH + H+ (R04199, EC 1.17.1.8). Catalysed by 4-hydroxy-tetrahydrodipicolinate reductase: EHN06_17220.
Step 5: 2,3,4,5-Tetrahydrodipicolinate => N-Succinyl-2-L-amino-6-oxoheptanedioate. Succinyl-CoA + 2,3,4,5-Tetrahydrodipicolinate + H2O <=> CoA + N-Succinyl-2-L-amino-6-oxoheptanedioate (R04365, EC 2.3.1.117). Catalysed by 2,3,4,5-tetrahydropyridine-2,6-dicarboxylate N-succinyltransferase: dapD (EHN06_07430).
Step 6: N-Succinyl-2-L-amino-6-oxoheptanedioate <=> N-Succinyl-LL-2,6-diaminoheptanedioate. N-Succinyl-LL-2,6-diaminoheptanedioate + 2-Oxoglutarate <=> N-Succinyl-2-L-amino-6-oxoheptanedioate + L-Glutamate (R04475, EC 2.6.1.17). Catalysed by N-succinyldiaminopimelate aminotransferase: dapC (EHN06_07440).
Step 7: N-Succinyl-LL-2,6-diaminoheptanedioate => LL-2,6-Diaminoheptanedioate. N-Succinyl-LL-2,6-diaminoheptanedioate + H2O <=> Succinate + LL-2,6-Diaminoheptanedioate (R02734, EC 3.5.1.18). Catalysed by succinyl-diaminopimelate desuccinylase: EHN06_07425.
Step 8: LL-2,6-Diaminoheptanedioate <=> meso-2,6-Diaminoheptanedioate (R02735, EC 5.1.1.7). Catalysed by diaminopimelate epimerase: EHN06_03300.
Step 9: meso-2,6-Diaminoheptanedioate => L-Lysine. meso-2,6-Diaminoheptanedioate <=> L-Lysine + CO2 (R00451, EC 4.1.1.20). Catalysed by diaminopimelate decarboxylase: lysA (EHN06_03295).

Further reactions
  meso-2,6-Diaminoheptanedioate => UDP-N-acetylmuramoyl-L-alanyl-gamma-D-glutamyl-meso-2,6-diaminopimelate. ATP + UDP-N-acetylmuramoyl-L-alanyl-D-glutamate + meso-2,6-Diaminoheptanedioate <=> ADP + Orthophosphate + UDP-N-acetylmuramoyl-L-alanyl-gamma-D-glutamyl-meso-2,6-diaminopimelate (R02788, EC 6.3.2.13). Catalysed by UDP-N-acetylmuramoyl-L-alanyl-D-glutamate--2,6-diaminopimelate ligase: EHN06_04875.
  UDP-N-acetylmuramoyl-L-alanyl-gamma-D-glutamyl-meso-2,6-diaminopimelate => UDP-N-acetylmuramoyl-L-alanyl-D-glutamyl-6-carboxy-L-lysyl-D-alanyl-D-alanine. ATP + UDP-N-acetylmuramoyl-L-alanyl-gamma-D-glutamyl-meso-2,6-diaminopimelate + D-Alanyl-D-alanine <=> ADP + Orthophosphate + UDP-N-acetylmuramoyl-L-alanyl-D-glutamyl-6-carboxy-L-lysyl-D-alanyl-D-alanine (R04617, EC 6.3.2.10). Catalysed by UDP-N-acetylmuramoyl-tripeptide--D-alanyl-D-alanine ligase: EHN06_04880.
  L-Homoserine <=> L-Aspartate 4-semialdehyde. L-Homoserine + NAD+ <=> L-Aspartate 4-semialdehyde + NADH + H+ (R01773, EC 1.1.1.3). Catalysed by homoserine dehydrogenase: EHN06_05625.
  L-Homoserine <=> L-Aspartate 4-semialdehyde. L-Homoserine + NADP+ <=> L-Aspartate 4-semialdehyde + NADPH + H+ (R01775, EC 1.1.1.3). Catalysed by homoserine dehydrogenase: EHN06_05625.

Modules complete in this genome
  Lysine biosynthesis, succinyl-DAP pathway, aspartate => lysine (M00016)
